Path2Models BMID000000142246: Naphthalene degradation
Organism: Bibersteinia trehalosi USDA-ARS-USMARC-192
2 reactions and 1 gene.
The model assigns no subsystems; reactions are grouped by the KEGG pathway of their KEGG reaction, so a group may be only a fragment of its pathway. Arrows are two-way because the pipeline did not curate directions.

1. 1-hydroxymethylnaphthalene:NAD+ oxidoreductase (MNXR16994_i), EC 1.1.1.1
   H(+) + NADH(2-) + 1-naphthaldehyde <-> (1-naphthyl)methanol + NAD(+)  (intracellular)
   Genes: WQG_6060

2. (2-naphthyl)methanol:NAD+ oxidoreductase (MNXR12173_i), EC 1.1.1.1, 1.1.1.90
   H(+) + NADH(2-) + 2-naphthaldehyde <-> (2-naphthyl)methanol + NAD(+)  (intracellular)
   Genes: WQG_6060